One subsystem of 2021361.5 (emmamglass/bacterialvaginosis_interactions), a genome-scale metabolic model of Bifidobacteriaceae bacterium NR017: 8 reactions and 5 genes.
The model file names no subsystems; reactions are grouped by the subsystem or pathway that their identifiers have in BiGG, VMH, KEGG or MetaCyc, so a group may be only a fragment of its pathway.
The model names genes by KEGG entries, such as gva:HMPREF0424_0240. These are probably homologs, not this organism's own genes.

- UDP-MurNAc + NADP <-> UDP-N-acetylglucosamine enolpyruvate + NADPH + H+ in the cytosol. UDP-N-acetylmuramate:NADP+ oxidoreductase (EC 1.1.1.158, 1.3.1.98), encoded by gva:HMPREF0424_0240.
- UDP-MurNAc + NAD <-> NADH + H+ + UDP-N-acetylglucosamine enolpyruvate in the cytosol. UDP-N-acetylmuramate:NADP+ oxidoreductase (EC 1.1.1.158, 1.3.1.98), encoded by gva:HMPREF0424_0240.
- Chitobiose + H2O <-> 2 N-Acetyl-beta-D-glucosamine in the cytosol. chitobiose N-acetylglucosaminohydrolase (EC 3.2.1.52), encoded by rim:ROI_35740.
- D-Glucosamine phosphate <-> D-Glucosamine1-phosphate in the cytosol. Phosphoglucosamine Mutase (EC 5.4.2.10), encoded by gva:HMPREF0424_1148.
- Acetyl-CoA + D-Glucosamine1-phosphate -> CoA + H+ + N-Acetyl-D-glucosamine1-phosphate in the cytosol. Glucosamine-1-Phosphate N-Acetyltransferase (EC 2.3.1.157), encoded by gva:HMPREF0424_1013.
- N-Acetyl-D-glucosamine1-phosphate + UTP <-> PPi + UDP-N-acetylglucosamine in the cytosol. Udp-N-Acetylglucosamine Diphosphorylase (EC 2.7.7.23), encoded by gva:HMPREF0424_1013.
- UDP-N-acetylglucosamine + Phosphoenolpyruvate -> UDP-N-acetylglucosamine enolpyruvate + Phosphate in the cytosol. Phosphoenolpyruvate:Udp-N-Acetyl-D-Glucosamine 1-Carboxyvinyl-Transferase (EC 2.5.1.7), encoded by gva:HMPREF0424_0206.
- UDP-N-acetylglucosamine <-> UDP-N-acetyl-D-mannosamine in the cytosol. UDP-N-acetyl-D-glucosamine 2-epimerase (EC 5.1.3.14), no gene assigned.

Genes: gva:HMPREF0424_0240, rim:ROI_35740, gva:HMPREF0424_1148, gva:HMPREF0424_1013, gva:HMPREF0424_0206

Subsystem: Amino sugar and nucleotide sugar metabolism